KBase model GCF_001586215.1: D-Glutamine and D-glutamate metabolism
Organism: Corynebacterium simulans
3 reactions and 3 genes.
The model file names no subsystems; reactions are grouped by the subsystem or pathway that their identifiers have in BiGG, VMH, KEGG or MetaCyc, so a group may be only a fragment of its pathway.

- ATP + L-Alanine + UDP-MurNAc => ADP + Phosphate + H+ + UDP-N-acetylmuramoyl-L-alanine in the cytosol. UDP-N-acetylmuramate:L-alanine ligase (ADP-forming) (EC 6.3.2.8), encoded by WM42_RS11080.
- ATP + D-Glutamate + UDP-N-acetylmuramoyl-L-alanine => ADP + Phosphate + H+ + UDP-N-acetylmuramoyl-L-alanyl-D-glutamate in the cytosol. UDP-N-acetylmuramoyl-L-alanine:D-glutamate ligase(ADP-forming) (EC 6.3.2.9), encoded by WM42_RS11065.
- L-Glutamate <=> D-Glutamate in the cytosol. glutamate racemase (EC 5.1.1.3), encoded by WM42_RS09270.